One subsystem of Male whole body metabolic reconstruction, Harvey. (Digital-Metabolic-Twin-Centre/gpuGEM), a genome-scale metabolic model of Homo sapiens: 47122 reactions and 439 genes (part 155 of 230).
The model file names no subsystems; reactions are grouped by the subsystem or pathway that their identifiers have in BiGG, VMH, KEGG or MetaCyc, so a group may be only a fragment of its pathway.

reaction | equation | compartment | EC | gene rule | PMID
Nkcells_r1557 | Nkcells_ile_L [cytosol] + Nkcells_gly [extracellular space] ⇌ Nkcells_gly [cytosol] + Nkcells_ile_L [extracellular space] | several | - | SLC7A5 | -
Nkcells_r1647 | Nkcells_ile_L [cytosol] + Nkcells_leu_L [extracellular space] ⇌ Nkcells_ile_L [extracellular space] + Nkcells_leu_L [cytosol] | several | - | SLC7A5 | -
Nkcells_ILEtec | Nkcells_ile_L [extracellular space] ⇌ Nkcells_ile_L [cytosol] | several | - | SLC43A1 or SLC43A2 | -
Nkcells_r1611 | Nkcells_leu_L [cytosol] + Nkcells_trp_L [extracellular space] ⇌ Nkcells_leu_L [extracellular space] + Nkcells_trp_L [cytosol] | several | - | SLC7A5 | -
Nkcells_r1644 | Nkcells_leu_L [extracellular space] + Nkcells_val_L [cytosol] ⇌ Nkcells_leu_L [cytosol] + Nkcells_val_L [extracellular space] | several | - | SLC7A5 | -
Nkcells_r1620 | Nkcells_leu_L [cytosol] + Nkcells_phe_L [extracellular space] ⇌ Nkcells_leu_L [extracellular space] + Nkcells_phe_L [cytosol] | several | - | SLC7A5 | -
Nkcells_LEUtec | Nkcells_leu_L [extracellular space] ⇌ Nkcells_leu_L [cytosol] | several | - | SLC43A1 or SLC43A2 | -
Nkcells_3MHISt3 | Nkcells_phe_L [cytosol] + Nkcells_3mhis [extracellular space] ⇌ Nkcells_phe_L [extracellular space] + Nkcells_3mhis [cytosol] | several | - | - | -
Nkcells_3MHISt1 | Nkcells_na1 [cytosol] + Nkcells_3mhis [cytosol] ⇌ Nkcells_na1 [extracellular space] + Nkcells_3mhis [extracellular space] | several | - | - | -
Nkcells_LYSt4 | Nkcells_na1 [extracellular space] + Nkcells_lys_L [extracellular space] → Nkcells_na1 [cytosol] + Nkcells_lys_L [cytosol] | several | - | SLC6A14 or SLC22A5 | -
Nkcells_LYStiDF | Nkcells_lys_L [extracellular space] ⇌ Nkcells_lys_L [cytosol] | several | - | SLC7A1 or SLC7A2 or SLC38A4 or SLC7A3 | -
Nkcells_MANt4 | Nkcells_na1 [extracellular space] + Nkcells_man [extracellular space] ⇌ Nkcells_na1 [cytosol] + Nkcells_man [cytosol] | several | - | SLC5A10 or SLC5A9 | -
Nkcells_L_LACt4r | Nkcells_na1 [extracellular space] + Nkcells_lac_L [extracellular space] ⇌ Nkcells_na1 [cytosol] + Nkcells_lac_L [cytosol] | several | - | SLC5A8 | -
Nkcells_L_LACtcm | Nkcells_lac_L [cytosol] → Nkcells_lac_L [mitochondrion] | several | - | AQP9 | -
Nkcells_CHOLt4 | Nkcells_na1 [extracellular space] + Nkcells_chol [extracellular space] ⇌ Nkcells_na1 [cytosol] + Nkcells_chol [cytosol] | several | - | SLC5A7 | -
Nkcells_CHOLtu | Nkcells_chol [extracellular space] ⇌ Nkcells_chol [cytosol] | several | - | SLC22A2 or SLC22A5 or SLC22A2 | -
Nkcells_NACSMCTte | Nkcells_na1 [extracellular space] + Nkcells_nac [extracellular space] ⇌ Nkcells_na1 [cytosol] + Nkcells_nac [cytosol] | several | - | SLC5A8 | -
Nkcells_r1143 | Nkcells_na1 [extracellular space] + Nkcells_asp_L [extracellular space] → Nkcells_na1 [cytosol] + Nkcells_asp_L [cytosol] | several | - | SLC38A3 | -
Nkcells_ASPte | Nkcells_asp_L [extracellular space] ⇌ Nkcells_asp_L [cytosol] | several | - | - | -
Nkcells_r1144 | Nkcells_na1 [extracellular space] + Nkcells_glu_L [extracellular space] → Nkcells_na1 [cytosol] + Nkcells_glu_L [cytosol] | several | - | SLC38A3 | -
Nkcells_GLUtr | Nkcells_glu_L [cytosol] ⇌ Nkcells_glu_L [endoplasmic reticulum] | several | - | - | -
Nkcells_OROTGLUt | Nkcells_glu_L [cytosol] + Nkcells_orot [extracellular space] ⇌ Nkcells_glu_L [extracellular space] + Nkcells_orot [cytosol] | several | - | SLC22A7 | -
Nkcells_r0839 | Nkcells_orot [extracellular space] ⇌ Nkcells_orot [cytosol] | several | - | - | -
Nkcells_ADNt5le | 2 Nkcells_na1 [extracellular space] + Nkcells_adn [extracellular space] → 2 Nkcells_na1 [cytosol] + Nkcells_adn [cytosol] | several | - | SLC28A3 | -
Nkcells_ADNtm | Nkcells_adn [cytosol] ⇌ Nkcells_adn [mitochondrion] | several | - | SLC29A1 | -
Nkcells_EX_na1(e)_[bc] | Nkcells_na1 [extracellular space] ⇌ Sodium [bc] | several | - | - | -
Nkcells_PHEtec | Nkcells_phe_L [extracellular space] ⇌ Nkcells_phe_L [cytosol] | several | - | SLC16A10 or SLC43A2 or SLC43A1 | -
Nkcells_r1657 | Nkcells_thr_L [cytosol] + Nkcells_val_L [extracellular space] ⇌ Nkcells_thr_L [extracellular space] + Nkcells_val_L [cytosol] | several | - | SLC7A5 | -
Nkcells_r2534 | Nkcells_thr_L [extracellular space] ⇌ Nkcells_thr_L [cytosol] | several | - | SLC43A1 | -
Nkcells_r1605 | Nkcells_thr_L [cytosol] + Nkcells_met_L [extracellular space] ⇌ Nkcells_thr_L [extracellular space] + Nkcells_met_L [cytosol] | several | - | SLC7A5 | -
Nkcells_METtec | Nkcells_met_L [extracellular space] ⇌ Nkcells_met_L [cytosol] | several | - | SLC43A1 or SLC43A2 | -
Nkcells_VALtec | Nkcells_val_L [extracellular space] ⇌ Nkcells_val_L [cytosol] | several | - | SLC43A1 or SLC43A2 | -
Nkcells_VALt5m | Nkcells_val_L [cytosol] ⇌ Nkcells_val_L [mitochondrion] | several | - | - | -
Nkcells_TRPt | Nkcells_trp_L [extracellular space] ⇌ Nkcells_trp_L [cytosol] | several | - | SLC6A14 or (SLC6A19 and CLTRN) or (SLC6A19 and ACE2) | -
Nkcells_SUCCt2m | Nkcells_pi [mitochondrion] + Nkcells_succ [cytosol] ⇌ Nkcells_pi [cytosol] + Nkcells_succ [mitochondrion] | several | - | SLC25A10 | -
Nkcells_r1423 | Nkcells_pi [cytosol] → Nkcells_pi [extracellular space] | several | - | - | -
Nkcells_EX_pi(e)_[bc] | Nkcells_pi [extracellular space] ⇌ Phosphate [bc] | several | - | - | -
Nkcells_r2521 | Nkcells_ppi [cytosol] + Nkcells_pi [endoplasmic reticulum] ⇌ Nkcells_pi [cytosol] + Nkcells_ppi [endoplasmic reticulum] | several | - | - | -
Nkcells_PPItr | Nkcells_ppi [cytosol] ⇌ Nkcells_ppi [endoplasmic reticulum] | several | - | - | -
Nkcells_r0821 | Nkcells_fum [cytosol] + Nkcells_succ [mitochondrion] ⇌ Nkcells_succ [cytosol] + Nkcells_fum [mitochondrion] | several | - | SLC25A10 | -
Nkcells_r0822 | Nkcells_fum [cytosol] + Nkcells_mal_L [mitochondrion] ⇌ Nkcells_mal_L [cytosol] + Nkcells_fum [mitochondrion] | several | - | SLC25A10 | -
Nkcells_MAL_Ltx | Nkcells_mal_L [compartment x] ⇌ Nkcells_mal_L [cytosol] | several | - | - | -
Nkcells_MAL_Lte | Nkcells_mal_L [extracellular space] ⇌ Nkcells_mal_L [cytosol] | several | - | - | -
Nkcells_THYMDtm | Nkcells_thymd [cytosol] ⇌ Nkcells_thymd [mitochondrion] | several | - | SLC29A1 | -
Nkcells_EX_h(e)_[bc] | Nkcells_h [extracellular space] ⇌ H+ [bc] | several | - | - | -
Nkcells_PALFATPtc | Nkcells_atp [cytosol] + Nkcells_coa [cytosol] + Nkcells_hdca [extracellular space] → Nkcells_amp [cytosol] + Nkcells_ppi [cytosol] + Nkcells_pmtcoa [cytosol] | several | - | SLC27A4 | -
Nkcells_PPItm | Nkcells_ppi [cytosol] ⇌ Nkcells_ppi [mitochondrion] | several | - | - | -
Nkcells_PROPAT4te | Nkcells_pro_L [extracellular space] ⇌ Nkcells_pro_L [cytosol] | several | - | SLC36A4 | -
Nkcells_r2193 | Nkcells_hco3 [cytosol] + Nkcells_bilirub [extracellular space] + Nkcells_gthrd [cytosol] ⇌ Nkcells_hco3 [extracellular space] + Nkcells_bilirub [cytosol] + Nkcells_gthrd [extracellular space] | several | - | SLCO1A2 | -
Nkcells_BILIRUBtr | Nkcells_bilirub [cytosol] ⇌ Nkcells_bilirub [endoplasmic reticulum] | several | - | - | -
Nkcells_r2202 | Nkcells_hco3 [cytosol] + Nkcells_bilglcur [extracellular space] + Nkcells_gthrd [cytosol] ⇌ Nkcells_hco3 [extracellular space] + Nkcells_bilglcur [cytosol] + Nkcells_gthrd [extracellular space] | several | - | SLCO1B1 | -
Nkcells_BILGLCURtr | Nkcells_bilglcur [cytosol] ⇌ Nkcells_bilglcur [endoplasmic reticulum] | several | - | - | -
Nkcells_r2314 | Nkcells_hco3 [cytosol] + Nkcells_gthrd [cytosol] + Nkcells_leuktrD4 [extracellular space] ⇌ Nkcells_hco3 [extracellular space] + Nkcells_gthrd [extracellular space] + Nkcells_leuktrD4 [cytosol] | several | - | SLCO2A1 | -
Nkcells_r2316 | Nkcells_hco3 [cytosol] + Nkcells_gthrd [cytosol] + Nkcells_leuktrA4 [extracellular space] ⇌ Nkcells_hco3 [extracellular space] + Nkcells_leuktrA4 [cytosol] + Nkcells_gthrd [extracellular space] | several | - | SLCO2A1 | -
Nkcells_r2317 | Nkcells_hco3 [cytosol] + Nkcells_gthrd [cytosol] + Nkcells_leuktrB4 [extracellular space] ⇌ Nkcells_hco3 [extracellular space] + Nkcells_gthrd [extracellular space] + Nkcells_leuktrB4 [cytosol] | several | - | SLCO2A1 | -
Nkcells_r2201 | Nkcells_hco3 [cytosol] + Nkcells_gthrd [cytosol] + Nkcells_leuktrE4 [extracellular space] ⇌ Nkcells_hco3 [extracellular space] + Nkcells_gthrd [extracellular space] + Nkcells_leuktrE4 [cytosol] | several | - | SLCO1B1 | -
Nkcells_PROSTGI2t | Nkcells_hco3 [cytosol] + Nkcells_prostgi2 [extracellular space] ⇌ Nkcells_hco3 [extracellular space] + Nkcells_prostgi2 [cytosol] | several | - | - | -
Nkcells_PROSTGI2tr | Nkcells_prostgi2 [cytosol] ⇌ Nkcells_prostgi2 [endoplasmic reticulum] | several | - | - | -
Nkcells_HMR_1104 | Nkcells_leuktrB4 [cytosol] ⇌ Nkcells_leuktrB4 [compartment x] | several | - | - | -
Nkcells_LEUKTRA4tr | Nkcells_leuktrA4 [cytosol] ⇌ Nkcells_leuktrA4 [endoplasmic reticulum] | several | - | - | -
Nkcells_LEUKTRD4t | Nkcells_leuktrD4 [extracellular space] ⇌ Nkcells_leuktrD4 [cytosol] | several | - | - | -
Nkcells_LEUKTRD4tr | Nkcells_leuktrD4 [cytosol] ⇌ Nkcells_leuktrD4 [endoplasmic reticulum] | several | - | - | -
Nkcells_r2439 | Nkcells_hco3 [cytosol] + Nkcells_so4 [extracellular space] → Nkcells_hco3 [extracellular space] + Nkcells_so4 [cytosol] | several | - | SLC26A1 | -
Nkcells_CAATPS | Nkcells_h2o [cytosol] + Nkcells_atp [cytosol] + Nkcells_ca2 [cytosol] → Nkcells_adp [cytosol] + Nkcells_pi [cytosol] + Nkcells_h [extracellular space] + Nkcells_ca2 [extracellular space] | several | - | ATP2B3 or ATP2B2 or ATP2B1 or ATP2B4 | -
Nkcells_CA2t | Nkcells_ca2 [extracellular space] ⇌ Nkcells_ca2 [cytosol] | several | - | - | -
Nkcells_r2497 | Nkcells_h2o [cytosol] + Nkcells_atp [cytosol] + Nkcells_arachd [cytosol] → Nkcells_h [cytosol] + Nkcells_adp [cytosol] + Nkcells_pi [cytosol] + Nkcells_arachd [compartment x] | several | - | ABCD1 | -
Nkcells_DOCO13EFATP | Nkcells_atp [cytosol] + Nkcells_coa [cytosol] + Nkcells_doco13ac [extracellular space] → Nkcells_amp [cytosol] + Nkcells_ppi [cytosol] + Nkcells_doco13ecoa [cytosol] | several | - | SLC27A1 or SLC27A2 or SLC27A3 or SLC27A4 or SLC27A5 or SLC27A6 | -
Nkcells_PRISTCOAtcx | Nkcells_h2o [cytosol] + Nkcells_atp [cytosol] + Nkcells_pristcoa [cytosol] → Nkcells_h [cytosol] + Nkcells_adp [cytosol] + Nkcells_pi [cytosol] + Nkcells_pristcoa [compartment x] | several | - | ABCD3 | -
Nkcells_PRISTCOAtx | Nkcells_pristcoa [compartment x] ⇌ Nkcells_pristcoa [cytosol] | several | - | - | -
Nkcells_LINOFATPtc | Nkcells_atp [cytosol] + Nkcells_coa [cytosol] + Nkcells_lnlc [extracellular space] → Nkcells_amp [cytosol] + Nkcells_ppi [cytosol] + Nkcells_lnlccoa [cytosol] | several | - | SLC27A4 | -
Nkcells_OLEICFATPtc | Nkcells_atp [cytosol] + Nkcells_coa [cytosol] + Nkcells_ocdcea [extracellular space] → Nkcells_amp [cytosol] + Nkcells_ppi [cytosol] + Nkcells_odecoa [cytosol] | several | - | SLC27A4 | -
Nkcells_VITEtl | Nkcells_h2o [cytosol] + Nkcells_atp [cytosol] + Nkcells_avite1 [cytosol] → Nkcells_h [cytosol] + Nkcells_adp [cytosol] + Nkcells_pi [cytosol] + Nkcells_avite1 [extracellular space] | several | - | ABCA1 | -
Nkcells_AVITE1t | Nkcells_avite1 [extracellular space] → Nkcells_avite1 [cytosol] | several | - | SCARB1 and NPC1L1 | -
Nkcells_OCDCAFATPc | Nkcells_atp [cytosol] + Nkcells_coa [cytosol] + Nkcells_ocdca [extracellular space] → Nkcells_amp [cytosol] + Nkcells_ppi [cytosol] + Nkcells_stcoa [cytosol] | several | - | - | -
Nkcells_RTOTAL2FATPc | Nkcells_atp [cytosol] + Nkcells_coa [cytosol] + Nkcells_Rtotal2 [extracellular space] → Nkcells_amp [cytosol] + Nkcells_ppi [cytosol] + Nkcells_Rtotal2coa [cytosol] | several | - | SLC27A4 | -
Nkcells_RTOTALFATPc | Nkcells_atp [cytosol] + Nkcells_coa [cytosol] + Nkcells_Rtotal [extracellular space] → Nkcells_amp [cytosol] + Nkcells_ppi [cytosol] + Nkcells_Rtotalcoa [cytosol] | several | - | SLC27A4 | -
Nkcells_ESTRIOLATP | Nkcells_h2o [cytosol] + Nkcells_atp [cytosol] + Nkcells_estriol [cytosol] → Nkcells_h [cytosol] + Nkcells_adp [cytosol] + Nkcells_pi [cytosol] + Nkcells_estriol [extracellular space] | several | - | - | -
Nkcells_PPP9ABCte | Nkcells_h2o [cytosol] + Nkcells_atp [cytosol] + Nkcells_ppp9 [cytosol] → Nkcells_h [cytosol] + Nkcells_adp [cytosol] + Nkcells_pi [cytosol] + Nkcells_ppp9 [extracellular space] | several | - | ABCG2 | -
Nkcells_CE5025t | Nkcells_h2o [cytosol] + Nkcells_atp [cytosol] + Nkcells_CE5025 [cytosol] → Nkcells_h [cytosol] + Nkcells_adp [cytosol] + Nkcells_pi [cytosol] + Nkcells_CE5025 [extracellular space] | several | - | RALBP1 or ABCC1 | -
Nkcells_DNDPt31m | Nkcells_atp [mitochondrion] + Nkcells_dcdp [cytosol] → Nkcells_atp [cytosol] + Nkcells_dcdp [mitochondrion] | several | - | SLC25A19 | -
Nkcells_H2Otm | Nkcells_h2o [cytosol] ⇌ Nkcells_h2o [mitochondrion] | several | - | AQP8 | -
Nkcells_DHORD9 | Nkcells_q10 [mitochondrion] + Nkcells_dhor_S [cytosol] → Nkcells_q10h2 [mitochondrion] + Nkcells_orot [cytosol] | several | - | DHODH | -
Nkcells_O2Stm | Nkcells_o2s [cytosol] ⇌ Nkcells_o2s [mitochondrion] | several | - | - | -
Monocyte_EX_o2(e)_[bc] | RBC_o2 [bc] → Monocyte_o2 [extracellular space] | several | - | - | -
Monocyte_O2t | Monocyte_o2 [extracellular space] ⇌ Monocyte_o2 [cytosol] | several | - | - | -
Monocyte_O2ter | Monocyte_o2 [cytosol] ⇌ Monocyte_o2 [endoplasmic reticulum] | several | - | - | -
Monocyte_O2tm | Monocyte_o2 [cytosol] ⇌ Monocyte_o2 [mitochondrion] | several | - | - | -
Monocyte_CYOOm3 | Monocyte_o2 [mitochondrion] + 7.92 Monocyte_h [mitochondrion] + 4 Monocyte_focytC [mitochondrion] → 1.96 Monocyte_h2o [mitochondrion] + 4 Monocyte_ficytC [mitochondrion] + 0.02 Monocyte_o2s [mitochondrion] + 4 Monocyte_h [compartment i] | several | - | COX8A and COX7A2 and COX5B and COX4I1 and COX8C and COX7A2L and COX7C and MT-CO1 and COX7B and COX6A2 and COX6C and MT-CO2 and COX5A and COX6B2 and MT-CO3 and COX7B2 and COX7A1 and COX6B1 and COX4I2 and COX6A1 | -
Monocyte_HMR_3859 | 2 Monocyte_ficytC [mitochondrion] + Monocyte_lac_D [cytosol] → 2 Monocyte_h [cytosol] + Monocyte_pyr [cytosol] + 2 Monocyte_focytC [mitochondrion] | several | - | LDHD or CYB5D1 | -
Monocyte_CYOOm2 | Monocyte_o2 [mitochondrion] + 8 Monocyte_h [mitochondrion] + 4 Monocyte_focytC [mitochondrion] → 2 Monocyte_h2o [mitochondrion] + 4 Monocyte_ficytC [mitochondrion] + 4 Monocyte_h [compartment i] | several | - | (UQCRC1 and UQCRH and MT-CYB and UQCR11 and UQCR10 and UQCRC2 and CYC1 and UQCRFS1 and UQCRQ and UQCRB and COX6A1 and COX7A2 and COX6B1 and COX7C and COX4I1 and COX7B and COX5B and COX6A2 and COX6C and COX7B2 and COX8A and COX5A and COX8C) or (UQCRC1 and UQCRH and UQCR10 and UQCR11 and MT-CYB and UQCRC2 and UQCRFS1 and CYC1 and UQCRQ and UQCRB and COX6A1 and COX7A2 and COX6B1 and COX7C and COX4I1 and COX7B and COX5B and COX6A2 and COX6C and COX7B2 and COX8A and COX5A and COX8C) | -
Monocyte_CYOR_u10m | 2 Monocyte_h [mitochondrion] + 2 Monocyte_ficytC [mitochondrion] + Monocyte_q10h2 [mitochondrion] → Monocyte_q10 [mitochondrion] + 2 Monocyte_focytC [mitochondrion] + 4 Monocyte_h [compartment i] | several | - | (UQCRC1 and UQCRH and MT-CYB and UQCR10 and UQCR11 and UQCRC2 and UQCRFS1 and CYC1 and UQCRQ and UQCRB) or (UQCRC1 and UQCRH and MT-CYB and UQCR10 and UQCR11 and UQCRC2 and CYC1 and UQCRFS1 and UQCRQ and UQCRB) | -

Subsystem: Transport